1262779.0 (lanl/friendlyNets): Lysine biosynthesis
Organism: Clostridium sp. CAG:217
13 reactions and 7 genes.
The model file names no subsystems; reactions are grouped by the subsystem or pathway that their identifiers have in BiGG, VMH, KEGG or MetaCyc, so a group may be only a fragment of its pathway.

1. L-aspartate-4-semialdehyde hydro-lyase [adding pyruvate and cyclizing; (2S,4S)-4-hydroxy-2,3,4,5-tetrahydrodipicolinate-forming] (rxn40037_c0), EC 4.3.3.7
   Pyruvate + L-Aspartate4-semialdehyde <=> (2S,4S)-4-Hydroxy-2,3,4,5-tetrahydrodipicolinate + H2O + H+  (cytosol)
   Genes: CDB51106.1

2. 2,3,4,5-tetrahydrodipicolinate:NADP+ 4-oxidoreductase (rxn39452_c0)
   H2O + NADP + tetrahydrodipicolinate <=> NADPH + H+ + (2S,4S)-4-Hydroxy-2,3,4,5-tetrahydrodipicolinate  (cytosol)
   Genes: CDB51105.1

3. 2,3,4,5-tetrahydrodipicolinate:NAD+ 4-oxidoreductase (rxn39451_c0), EC 1.17.1.8
   H2O + NAD + tetrahydrodipicolinate <=> NADH + H+ + (2S,4S)-4-Hydroxy-2,3,4,5-tetrahydrodipicolinate  (cytosol)
   Genes: CDB51105.1

4. rxn03012 (rxn03012_c0), EC 3.5.99.-
   L-2-Amino-6-oxopimelate => H2O + H+ + tetrahydrodipicolinate  (cytosol)

5. 2,3,4,5-Tetrahydrodipicolinate:NADP+ oxidoreductase (rxn02929_c0), EC 1.3.1.26
   NADP + tetrahydrodipicolinate <=> NADPH + H+ + Dihydrodipicolinate  (cytosol)
   Genes: CDB51105.1

6. Acetyl-CoA:L-2,3,4,5-tetrahydrodipicolinate N2-acetyltransferase (rxn03030_c0), EC 2.3.1.89
   H2O + Acetyl-CoA + tetrahydrodipicolinate => CoA + L-2-Acetamido-6-oxopimelate  (cytosol)

7. Acetyl-L,L-diaminopimelate aminotransferase (rxn03086_c0), EC 2.6.1.-
   L-2-Acetamido-6-oxopimelate + L-Glutamate => N-acetyl-LL-2,6-diaminopimelate + 2-Oxoglutarate  (cytosol)

8. LL-2,6-diaminoheptanedioate:2-oxoglutarate aminotransferase (rxn07441_c0), EC 2.6.1.83
   2-Oxoglutarate + LL-2,6-Diaminopimelate => tetrahydrodipicolinate + H2O + L-Glutamate + H+  (cytosol)
   Genes: CDB52315.1

9. N6-Acetyl-LL-2,6-diaminoheptanedioate amidohydrolase (rxn01972_c0), EC 3.5.1.47
   H2O + N-acetyl-LL-2,6-diaminopimelate => Acetate + LL-2,6-Diaminopimelate  (cytosol)

10. LL-2,6-Diaminoheptanedioate 2-epimerase (rxn01974_c0), EC 5.1.1.7
   LL-2,6-Diaminopimelate <=> meso-2,6-Diaminopimelate  (cytosol)
   Genes: CDB52314.1

11. UDP-N-acetylmuramoyl-L-alanyl-D-glutamate:(L)-meso-2,6-diaminoheptanedioate gamma-ligase (ADP-forming) (rxn02011_c0), EC 6.3.2.13
   UDP-N-acetylmuramoyl-L-alanyl-D-glutamate + ATP + meso-2,6-Diaminopimelate => UDP-N-acetylmuramoyl-L-alanyl-D-gamma-glutamyl-meso-2-6-diaminopimelate + ADP + Phosphate + H+  (cytosol)
   Genes: CDB51794.1

12. UDP-N-acetylmuramoyl-L-alanyl-D-glutamyl-meso-2,6-diaminoheptanedioate:D-alanyl-D-alanine ligase(ADP-forming) (rxn03164_c0), EC 6.3.2.10, 6.3.2.15
   ATP + Ala-Ala + UDP-N-acetylmuramoyl-L-alanyl-D-gamma-glutamyl-meso-2-6-diaminopimelate => ADP + Phosphate + H+ + UDP-N-acetylmuramoyl-L-alanyl-D-glutamyl-6-carboxy-L-lysyl-D-alanyl- D-alanine  (cytosol)
   Genes: CDB51795.1

13. meso-2,6-diaminoheptanedioate carboxy-lyase (L-lysine-forming) (rxn00313_c0), EC 4.1.1.20
   H+ + meso-2,6-Diaminopimelate => CO2 + L-Lysine  (cytosol)
   Genes: CDB52058.1

Genes: CDB52314.1, CDB51794.1, CDB52058.1, CDB52315.1, CDB51795.1, CDB51105.1, CDB51106.1